AGORA2 Cutibacterium acnes HL110PA1: Glyoxylate and dicarboxylate metabolism
Organism: Cutibacterium acnes HL110PA1
6 reactions and 5 genes.

reaction | equation | compartment | EC | gene rule | PMID
2H3OGL: 2-Hydroxy-3-oxoadipate glyoxylate-lyase (carboxylating) | 2-Hydroxy-3-oxoadipate + Carbon dioxide <-> 2-Oxoglutarate + glyoxylate + proton | cytosol | - | HMPREF9575_RS01615 | -
GLXO1: Glyoxylate Oxidase | glyoxylate + Water + Nicotinamide adenine dinucleotide -> 2 proton + Nicotinamide adenine dinucleotide - reduced + oxalate(2-) | cytosol | - | WP_002516030.1 | -
GLYCK2: Glycerate Kinase | ATP + D-glycerate -> D-Glycerate 2-phosphate + ADP + proton | cytosol | 2.7.1.165, 2.7.1.31 | HMPREF9575_RS03190 or WP_002526327.1 | -
KHK2: Ketohexokinase (D-Xylulose) | ATP + D-xylulose -> ADP + proton + D-Xylulose 1-phosphate | cytosol | 2.7.1.5 | - | -
FBA4: D-Fructose 1-Phosphate D-Glyceraldehyde-3-Phosphate-Lyase | D-Xylulose 1-phosphate <-> Dihydroxyacetone phosphate + glycolaldehyde | cytosol | 4.1.2.19 | - | -
PGLYCP: Phosphoglycolate Phosphatase | 2-phosphonatoglycolate(3-) + Water -> glycolate + hydrogenphosphate | cytosol | 3.1.3.18 | HMPREF9575_RS04380 | -

Genes: HMPREF9575_RS01615, WP_002516030.1, HMPREF9575_RS03190, WP_002526327.1, HMPREF9575_RS04380